KBase model GCF_000875755.1: Cysteine and methionine metabolism
Organism: Mycoplasma yeatsii GM274B
7 reactions and 3 genes.
The model file names no subsystems; reactions are grouped by the subsystem or pathway that their identifiers have in BiGG, VMH, KEGG or MetaCyc, so a group may be only a fragment of its pathway.

reaction | equation | compartment | EC | gene rule | PMID
rxn01021_c0: Methylthioadenosine methylthioribohydrolase | H2O + 5-Methylthioadenosine <=> Adenine + 5-Methylthio-D-ribose | cytosol | 3.2.2.16, 3.2.2.9 | MYE_RS01710 | -
rxn00143_c0: S-Adenosyl-L-homocysteine homocysteinylribohydrolase | H2O + S-Adenosyl-homocysteine <=> Adenine + S-Ribosylhomocysteine | cytosol | 3.2.2.9 | MYE_RS01710 | -
rxn00693_c0: 5-Methyltetrahydrofolate:L-homocysteine S-methyltransferase | Homocysteine + 5-Methyltetrahydrofolate => L-Methionine + Tetrahydrofolate | cytosol | 2.1.1.13 | - | -
rxn00126_c0: ATP:L-methionine S-adenosyltransferase | H2O + ATP + L-Methionine => Phosphate + PPi + S-Adenosyl-L-methionine + H+ | cytosol | 2.5.1.6 | MYE_RS02635 | -
rxn06077_c0: L-methionine:oxidized-thioredoxin S-oxidoreductase | H2O + L-Methionine + trdox <=> L-Methionine S-oxide + trdrd | cytosol | 1.8.4.13, 1.8.4.14 | MYE_RS00465 | -
rxn00566_c0: L-Cysteine hydrogen-sulfide-lyase (deaminating; pyruvate-forming) | NH3 + Pyruvate + H+ + H2S => H2O + L-Cysteine | cytosol | 4.1.99.1, 4.4.1.1, 4.4.1.28 | - | -
rxn00128_c0: S-adenosyl-L-methionine methylthioadenosine-lyase (1-aminocyclopropane-1-carboxylate-forming) | H+ + 5-Methylthioadenosine + 1-Aminocyclopropane-1-carboxylate => S-Adenosyl-L-methionine | cytosol | 4.4.1.14 | - | -

Genes: MYE_RS01710, MYE_RS02635, MYE_RS00465